Path2Models BMID000000142186: Biosynthesis of ansamycins
Organism: Geobacillus sp. GHH01
1 reaction and 1 gene.
The model assigns no subsystems; reactions are grouped by the KEGG pathway of their KEGG reaction, so a group may be only a fragment of its pathway. Arrows are two-way because the pipeline did not curate directions.

- sedoheptulose 7-phosphate(2-) + 1-deoxy-1-imino-D-erythrose 4-phosphate <-> 3-amino-3-deoxy-D-fructose 6-phosphate + D-ribose 5-phosphate in the intracellular. sedoheptulose-7-phosphate:D-glyceraldehyde-3-phosphate glycolaldehydetransferase (EC 2.2.1.-, 2.2.1.1), encoded by GHH_c12560.